adenine and adenosine salvage V in an organism or community that the file does not name
Subsystem of SRR22360839_bin.14 (ParkinsonLab/Chicken_microbiome), a genome-scale metabolic model of an organism or community that the file does not name. It holds 11 reactions and 2 genes.

1. Adenosine:phosphate alpha-D-ribosyltransferase, EC 2.4.2.1
   Phosphate + Adenosine <=> Adenine + Ribose 1-phosphate  (cytosol)
   Genes: k141_82965_117_806

2. Deoxyadenosine:orthophosphate ribosyltransferase, EC 2.4.2.1
   Phosphate + Deoxyadenosine <=> Adenine + deoxyribose-1-phosphate  (cytosol)
   Genes: k141_82965_117_806

3. Deoxyguanosine:orthophosphate ribosyltransferase, EC 2.4.2.1
   Phosphate + Deoxyguanosine <=> Guanine + deoxyribose-1-phosphate  (cytosol)
   Genes: k141_82965_117_806 or k141_83638_69_890

4. guanosine:phosphate alpha-D-ribosyltransferase, EC 2.4.2.1
   Phosphate + Guanosine <=> Guanine + Ribose 1-phosphate  (cytosol)
   Genes: k141_82965_117_806

5. inosine:phosphate alpha-D-ribosyltransferase, EC 2.4.2.1
   Phosphate + Inosine <=> Ribose 1-phosphate + HYXN  (cytosol)
   Genes: k141_82965_117_806

6. Deoxyinosine:orthophosphate ribosyltransferase, EC 2.4.2.1
   Phosphate + Deoxyinosine <=> deoxyribose-1-phosphate + HYXN  (cytosol)
   Genes: k141_82965_117_806 or k141_83638_69_890

7. deoxyuridine:orthophosphate 2-deoxy-D-ribosyltransferase, EC 2.4.2.1
   Phosphate + Deoxyuridine <=> Uracil + deoxyribose-1-phosphate  (cytosol)
   Genes: k141_82965_117_806 or k141_83638_69_890

8. purine-nucleoside:phosphate ribosyltransferase, EC 2.4.2.1
   Phosphate + Nebularine <=> Ribose 1-phosphate + Purine  (cytosol)
   Genes: k141_82965_117_806

9. N-Ribosylnicotinamide:orthophosphate ribosyltransferase, EC 2.4.2.1
   Phosphate + N-Ribosylnicotinamide => H+ + Ribose 1-phosphate + Nicotinamide  (cytosol)
   Genes: k141_82965_117_806

10. Nicotinate D-ribonucleoside:orthophosphate ribosyltransferase, EC 2.4.2.1
   Phosphate + Nicotinate D-ribonucleoside => H+ + Ribose 1-phosphate + Niacin  (cytosol)
   Genes: k141_82965_117_806

11. Xanthosine:orthophosphate ribosyltransferase, EC 2.4.2.1
   Phosphate + Xanthosine => Ribose 1-phosphate + XAN  (cytosol)
   Genes: k141_82965_117_806

Genes: k141_82965_117_806, k141_83638_69_890